Transport, Outer Membrane Porin in Achromobacter xylosoxidans
Subsystem of Achromobacter xylosoxidans GCA_001298935.1 (cristalzucsd/Achromobacter_xylosoxidans), a genome-scale metabolic model of Achromobacter xylosoxidans. It holds 92 reactions and 38 genes.
The model file names no subsystems; reactions are grouped by the subsystem or pathway that their identifiers have in BiGG, VMH, KEGG or MetaCyc, so a group may be only a fragment of its pathway.

reaction | equation | compartment | EC | gene rule | PMID
Meso-2,6-Diaminoheptanedioate transport via diffusion (extracellular to periplasm) | Meso-2,6-Diaminoheptanedioate [extracellular] <=> Meso-2,6-Diaminoheptanedioate [periplasm] | several | - | G_CUJ60760__46__1 | -
Acetate transport via diffusion (extracellular to periplasm) | Acetate [extracellular] <=> Acetate [periplasm] | several | - | G_CUI35164__46__1 | -
L-glutamate transport via diffusion (extracellular to periplasm) | L-Glutamate [extracellular] <=> L-Glutamate [periplasm] | several | - | - | -
Glycine transport via diffusion (extracellular to periplasm) | Glycine [extracellular] <=> Glycine [periplasm] | several | - | - | -
Glycerol transport via diffusion (extracellular to periplasm) | Glycerol [extracellular] <=> Glycerol [periplasm] | several | - | - | -
Proton transport via diffusion (extracellular to periplasm) | H+ [extracellular] <=> H+ [periplasm] | several | - | - | -
H2O transport via diffusion (extracellular to periplasm) | H2O [extracellular] <=> H2O [periplasm] | several | - | - | -
D-galactonate transport via diffusion (extracellular to periplasm) | D-Galactonate [extracellular] <=> D-Galactonate [periplasm] | several | - | G_CUJ68842__46__1 or G_CUI87908__46__1 or G_CUJ00224__46__1 or G_CUJ17252__46__1 | -
D-glucosamine transport via diffusion (extracellular to periplasm) | D-Glucosamine [extracellular] <=> D-Glucosamine [periplasm] | several | - | - | -
Gamma-butyrobetaine transport via diffusion (extracellular to periplasm) | Gamma-butyrobetaine [extracellular] <=> Gamma-butyrobetaine [periplasm] | several | - | G_CUI36711__46__1 | -
L-lactate transport via diffusion (extracellular to periplasm) | L-Lactate [extracellular] <=> L-Lactate [periplasm] | several | - | - | -
L-histidine transport via diffusion (extracellular to periplasm) | L-Histidine [extracellular] <=> L-Histidine [periplasm] | several | - | G_CUJ55882__46__1 | -
Hexanoate transport via diffusion (extracellular to periplasm) | Hexanoate (n-C6:0) [extracellular] <=> Hexanoate (n-C6:0) [periplasm] | several | - | - | -
Hypoxanthine transport via diffusion (extracellular to periplasm) | Hypoxanthine [extracellular] <=> Hypoxanthine [periplasm] | several | - | - | -
L-isoleucine transport via diffusion (extracellular to periplasm) | L-Isoleucine [extracellular] <=> L-Isoleucine [periplasm] | several | - | - | -
Inositol transport via diffusion (extracellular to periplasm) | Myo-Inositol [extracellular] <=> Myo-Inositol [periplasm] | several | - | G_CUJ55950__46__1 | -
Potassium transport via diffusion (extracellular to periplasm) | Potassium [extracellular] <=> Potassium [periplasm] | several | - | - | -
D-gluconate transport via diffusion (extracellular to periplasm) | D-Gluconate [extracellular] <=> D-Gluconate [periplasm] | several | - | - | -
L-glutamine transport via diffusion (extracellular to periplasm) | L-Glutamine [extracellular] <=> L-Glutamine [periplasm] | several | - | - | -
Oxygen transport via diffusion (extracellular to periplasm) | O2 [extracellular] <=> O2 [periplasm] | several | - | - | -
L-aspartate transport via diffusion (extracellular to periplasm) | L-Aspartate [extracellular] <=> L-Aspartate [periplasm] | several | - | - | -
L-phenylalanine transport via diffusion (extracellular to periplasm) | L-Phenylalanine [extracellular] <=> L-Phenylalanine [periplasm] | several | - | - | -
Phosphate transport via diffusion (extracellular to periplasm) | Phosphate [extracellular] <=> Phosphate [periplasm] | several | - | - | -
L-lysine transport via diffusion (extracellular to periplasm) | L-Lysine [extracellular] <=> L-Lysine [periplasm] | several | - | - | -
D-fructose transport via diffusion (extracellular to periplasm) | D-Fructose [extracellular] <=> D-Fructose [periplasm] | several | - | - | -
Fumarate transport via diffusion (extracellular to periplasm) | Fumarate [extracellular] <=> Fumarate [periplasm] | several | - | - | -
Iron (II) transport via diffusion (extracellular to periplasm) | Fe2+ [extracellular] <=> Fe2+ [periplasm] | several | - | G_CUJ72572__46__1 or G_CUI31696__46__1 | -
Nitrite transport via diffusion (extracellular to periplasm) | Nitrite [extracellular] <=> Nitrite [periplasm] | several | - | G_CUI60430__46__1 or G_CUI60453__46__1 | -
Pantothenate transport via diffusion (extracellular to periplasm) | (R)-Pantothenate [extracellular] <=> (R)-Pantothenate [periplasm] | several | - | - | -
Urea transport via diffusion (extracellular to periplasm) | Urea [extracellular] <=> Urea [periplasm] | several | - | - | -
L-valine transport via diffusion (extracellular to periplasm) | L-Valine [extracellular] <=> L-Valine [periplasm] | several | - | - | -
Phosphonate transport via diffusion (extracellular to periplasm) | Phosphonate [extracellular] <=> Phosphonate [periplasm] | several | - | G_CUJ02034__46__1 | -
L-serine transport via diffusion (extracellular to periplasm) | L-Serine [extracellular] <=> L-Serine [periplasm] | several | - | - | -
Nitric oxide transport via diffusion (extracellular to periplasm) | Nitric oxide [extracellular] <=> Nitric oxide [periplasm] | several | - | - | -
Nitrious oxide transport via diffusion (extracellular to periplasm) | Nitrous oxide [extracellular] <=> Nitrous oxide [periplasm] | several | - | - | -
Phenethylamine transport via diffusion (extracellular to periplasm) | Phenethylamine [extracellular] <=> Phenethylamine [periplasm] | several | - | - | -
Sulfite transport via diffusion (extracellular to periplasm) | Sulfite [extracellular] <=> Sulfite [periplasm] | several | - | G_CUJ41994__46__1 | -
Sulfate transport via diffusion (extracellular to periplasm) | Sulfate [extracellular] <=> Sulfate [periplasm] | several | - | - | -
Succinate transport via diffusion (extracellular to periplasm) | Succinate [extracellular] <=> Succinate [periplasm] | several | - | - | -
Citrate transport via diffusion (extracellular to periplasm) | Citrate [extracellular] <=> Citrate [periplasm] | several | - | G_CUI39455__46__1 | -
L-methionine transport via diffusion (extracellular to periplasm) | L-Methionine [extracellular] <=> L-Methionine [periplasm] | several | - | - | -
Molybdate transport via diffusion (extracellular to periplasm) | Molybdate [extracellular] <=> Molybdate [periplasm] | several | - | G_CUJ45322__46__1 | -
Nickel transport via diffusion (extracellular to periplasm) | Nickel [extracellular] <=> Nickel [periplasm] | several | - | - | -
Nicotinic acid transport via diffusion (extracellular to periplasm) | Nicotinate [extracellular] <=> Nicotinate [periplasm] | several | - | - | -
Ammonia transport via diffusion (extracellular to periplasm) | Ammonium [extracellular] <=> Ammonium [periplasm] | several | - | - | -
Hydrogen peroxide transport via diffusion (external) | Hydrogen peroxide [extracellular] <=> Hydrogen peroxide [periplasm] | several | - | - | -
Adenine transport via diffusion (extracellular to periplasm) | Adenine [extracellular] <=> Adenine [periplasm] | several | - | G_CUI81416__46__1 | -
L-alanine transport via diffusion (extracellular to periplasm) | L-Alanine [extracellular] <=> L-Alanine [periplasm] | several | - | - | -
L-arabinose transport via diffusion (extracellular to periplasm) | L-Arabinose [extracellular] <=> L-Arabinose [periplasm] | several | - | G_CUI30743__46__1 | -
L-ascorbate transport via diffusion (extracellular to periplasm) | L-Ascorbate [extracellular] <=> L-Ascorbate [periplasm] | several | - | - | -
Butyrate transport via diffusion (extracellular to periplasm) | Butyrate (n-C4:0) [extracellular] <=> Butyrate (n-C4:0) [periplasm] | several | - | - | -
Iron (III) transport via diffusion (extracellular to periplasm) | Iron (Fe3+) [extracellular] <=> Iron (Fe3+) [periplasm] | several | - | - | -
Magnesium (Mg+2) transport via diffusion (extracellular to periplasm) | Magnesium [extracellular] <=> Magnesium [periplasm] | several | - | G_CUJ11649__46__1 | -
Zinc (Zn+2) transport via diffusion (extracellular to periplasm) | Zinc [extracellular] <=> Zinc [periplasm] | several | - | - | -
Cadmium (Cd+2) transport via diffusion (extracellular to periplasm) | Cadmium [extracellular] <=> Cadmium [periplasm] | several | - | G_CUI88966__46__1 | -
CO2 transport via diffusion (extracellular to periplasm) | CO2 [extracellular] <=> CO2 [periplasm] | several | - | - | -
Cobalt (Co+2) transport via diffusion (extracellular to periplasm) | Co2+ [extracellular] <=> Co2+ [periplasm] | several | - | - | -
Cytosine transport via diffusion (extracellular to periplasm) | Cytosine [extracellular] <=> Cytosine [periplasm] | several | - | - | -
Xanthosine transport via diffusion (extracellular to periplasm) | Xanthosine [extracellular] <=> Xanthosine [periplasm] | several | - | G_CUJ70226__46__1 | -
L-cysteine transport via diffusion (extracellular to periplasm) | L-Cysteine [extracellular] <=> L-Cysteine [periplasm] | several | - | - | -
H2s transport via diffusion (extracellular to periplasm) | Hydrogen sulfide [extracellular] <=> Hydrogen sulfide [periplasm] | several | - | - | -
CMP transport via diffusion (extracellular to periplasm) | CMP [extracellular] <=> CMP [periplasm] | several | - | G_CUJ45893__46__1 or G_CUI61022__46__1 or G_CUJ43165__46__1 or G_CUJ22096__46__1 | -
Copper (Cu+2) transport via diffusion (extracellular to periplasm) | Copper [extracellular] <=> Copper [periplasm] | several | - | - | -
Chloride (Cl-1) transport via diffusion (extracellular to periplasm) | Chloride [extracellular] <=> Chloride [periplasm] | several | - | - | -
Manganese (Mn+2) transport via diffusion (extracellular to periplasm) | Manganese [extracellular] <=> Manganese [periplasm] | several | - | - | -
O-Acetyl-L-serine transport via diffusion (extracellular to periplasm) | O-Acetyl-L-serine [extracellular] <=> O-Acetyl-L-serine [periplasm] | several | - | G_CUI31992__46__1 or G_CUJ58264__46__1 | -
Malate transport via diffusion (extracellular to periplasm) | L-Malate [extracellular] <=> L-Malate [periplasm] | several | - | - | -
Thiamine transport via diffusion (extracellular to periplasm) | Thiamin [extracellular] <=> Thiamin [periplasm] | several | - | - | -
L-proline transport via diffusion (extracellular to periplasm) | L-Proline [extracellular] <=> L-Proline [periplasm] | several | - | - | -
L-asparagine transport via diffusion (extracellular to periplasm) | L-Asparagine [extracellular] <=> L-Asparagine [periplasm] | several | - | - | -
Calcium (Ca+2) transport via diffusion (extracellular to periplasm) | Calcium [extracellular] <=> Calcium [periplasm] | several | 3.6.3.8 | - | -
D-Malate transport via diffusion (extracellular to periplasm) | D-Malate [extracellular] <=> D-Malate [periplasm] | several | - | - | -
Methanol transport via diffusion (extracellular to periplasm) | Methanol [extracellular] <=> Methanol [periplasm] | several | - | - | -
Biotin transport via diffusion (extracellular to periplasm) | Biotin [extracellular] <=> Biotin [periplasm] | several | - | G_CUJ31340__46__1 | -
Pyridoxal transport via diffusion (extracellular) | Pyridoxal [extracellular] <=> Pyridoxal [periplasm] | several | - | - | -
Quinate transport via diffusion (extracellular to periplasm) | Quinate [extracellular] <=> Quinate [periplasm] | several | - | G_CUJ51896__46__1 | -
Nitrate transport via diffusion (extracellular to periplasm) | Nitrate [extracellular] <=> Nitrate [periplasm] | several | - | - | -
Allantoin transport via diffusion (extracellular to periplasm) | Allantoin [extracellular] <=> Allantoin [periplasm] | several | - | - | -
Ornithine transport via diffusion (extracellular to periplasm) | Ornithine [extracellular] <=> Ornithine [periplasm] | several | - | - | -
(S)-Propane-1,2-diol transport via diffusion (extracellular to periplasm) | (S)-Propane-1,2-diol [extracellular] <=> (S)-Propane-1,2-diol [periplasm] | several | - | - | -
Alpha-ketoglutarate transport via diffusion (extracellular to periplasm) | 2-Oxoglutarate [extracellular] <=> 2-Oxoglutarate [periplasm] | several | - | - | -
Propionate transport via diffusion | Propionate (n-C3:0) [extracellular] <=> Propionate (n-C3:0) [periplasm] | several | - | - | -
L-threonine transport via diffusion (extracellular to periplasm) | L-Threonine [extracellular] <=> L-Threonine [periplasm] | several | - | - | -
Acetoacetate transport via diffusion (extracellular to periplasm) | Acetoacetate [extracellular] <=> Acetoacetate [periplasm] | several | - | - | -
Pyruvate transport via diffusion (extracellular to periplasm) | Pyruvate [extracellular] <=> Pyruvate [periplasm] | several | - | - | -
L-galactonate transport via diffusion (extracellular to periplasm) | L-Galactonate [extracellular] <=> L-Galactonate [periplasm] | several | - | G_CUJ70548__46__1 | -
Superoxide anion transport via diffusion (extracellular to periplasm) | Superoxide anion [extracellular] <=> Superoxide anion [periplasm] | several | - | G_CUJ47022__46__1 | -
Tungstate transport via diffusion (extracellular to periplasm) | Tungstate [extracellular] <=> Tungstate [periplasm] | several | - | G_CUJ63712__46__1 | -
D-tartrate transport via diffusion (extracellular to periplasm) | D-tartrate [extracellular] <=> D-tartrate [periplasm] | several | - | G_CUI80478__46__1 | -
Tetracycline transport via diffusion (extracellular to periplasm) | Tetracycline [extracellular] <=> Tetracycline [periplasm] | several | - | G_CUI84079__46__1 | -
Sodium transport via diffusion (extracellular to periplasm) | Sodium [extracellular] <=> Sodium [periplasm] | several | - | G_CUJ46302__46__1 | -
D-methionine transport via diffusion (extracellular to periplasm) | D-Methionine [extracellular] <=> D-Methionine [periplasm] | several | - | G_CUJ59051__46__1 or G_CUJ73735__46__1 | -

Genes: G_CUJ60760__46__1, G_CUI35164__46__1, G_CUJ68842__46__1, G_CUI87908__46__1, G_CUJ00224__46__1, G_CUJ17252__46__1, G_CUI36711__46__1, G_CUJ55882__46__1, G_CUJ55950__46__1, G_CUJ72572__46__1, G_CUI31696__46__1, G_CUI60430__46__1, G_CUI60453__46__1, G_CUJ02034__46__1, G_CUJ41994__46__1, G_CUI39455__46__1, G_CUJ45322__46__1, G_CUI81416__46__1, G_CUI30743__46__1, G_CUJ11649__46__1, G_CUI88966__46__1, G_CUJ70226__46__1, G_CUJ45893__46__1, G_CUI61022__46__1, G_CUJ43165__46__1, G_CUJ22096__46__1, G_CUI31992__46__1, G_CUJ58264__46__1, G_CUJ31340__46__1, G_CUJ51896__46__1, G_CUJ70548__46__1, G_CUJ47022__46__1, G_CUJ63712__46__1, G_CUI80478__46__1, G_CUI84079__46__1, G_CUJ46302__46__1, G_CUJ59051__46__1, G_CUJ73735__46__1